Lysine metabolism in an organism or community that the file does not name
Subsystem of AA7 (Toepfer-Lab/C7-maize-syncom), a genome-scale metabolic model of an organism or community that the file does not name. It holds 18 reactions and 16 genes.
The model file names no subsystems; reactions are grouped by the subsystem or pathway that their identifiers have in BiGG, VMH, KEGG or MetaCyc, so a group may be only a fragment of its pathway.

1. D Amino acid dehydrogenase
   Flavin adenine dinucleotide oxidized + H2O + D-Lysine => Flavin adenine dinucleotide reduced + Ammonium + 6-Amino-2-oxohexanoate  (cytosol)
   Genes: WP_079227193.1 or WP_079228365.1 or WP_079229093.1 or WP_079230339.1

2. PPD2CSPp spontaneous cyclization reaction
   6-Amino-2-oxohexanoate => Delta1-Piperideine-2-carboxylate + H2O  (cytosol)
   Genes: none (spontaneous)

3. L PipecolateNADP 2 oxidoreductase, EC 1.5.1.1, 1.5.1.21, 1.5.1.25
   Delta1-Piperideine-2-carboxylate + H+ + Nicotinamide adenine dinucleotide phosphate - reduced => L-pipecolic acid; piperidine-2-carboxylic acid + Nicotinamide adenine dinucleotide phosphate  (cytosol)
   Genes: WP_079228361.1

4. L Pipecolateoxygen 1 6 oxidoreductase, EC 1.5.3.7
   L-pipecolic acid; piperidine-2-carboxylic acid + O2 => Hydrogen peroxide + H+ + 2,3,4,5-Tetrahydropyridine-2-carboxylate  (cytosol)
   Genes: WP_079230350.1

5. AAPSAS, EC 1.2.1.31, 1.4.1.18
   H2O + H+ + 2,3,4,5-Tetrahydropyridine-2-carboxylate <=> L 2 Aminoadipate 6 semialdehyde  (cytosol)
   Genes: none (spontaneous)

6. L-aminoadipate-semialdehyde dehydrogenase (NADH), EC 1.2.1.31
   L 2 Aminoadipate 6 semialdehyde + H2O + Nicotinamide adenine dinucleotide => L 2 Aminoadipate + 2 H+ + Nicotinamide adenine dinucleotide - reduced  (cytosol)
   Genes: WP_079230349.1

7. 2 aminoadipate transaminase, EC 2.6.1.39
   2 Oxoadipate + L-Glutamate <=> L 2 Aminoadipate + 2-Oxoglutarate  (cytosol)
   Genes: WP_079228815.1

8. 5-aminopentanoate:2-oxoglutarate aminotransferase, EC 2.6.1.48
   5-Aminopentanoate + 2-Oxoglutarate <=> L-Glutamate + 5-Oxopentanoate  (cytosol)
   Genes: WP_027917645.1

9. Glutarate-semialdehyde:NAD+ oxidoreductase, EC 1.2.1.20
   H2O + Nicotinamide adenine dinucleotide + 5-Oxopentanoate <=> Glutarate + 2 H+ + Nicotinamide adenine dinucleotide - reduced  (cytosol)
   Genes: WP_060486139.1

10. Glutaryl-CoA synthetase, EC 6.2.1.6
   ATP + Coenzyme A + Glutarate => ADP + Glutaryl-CoA mitochondria + Phosphate  (cytosol)

11. Glutaryl CoAdihydrolipoamide S succinyltransferase, EC 2.3.1.61
   S-Glutaryldihydrolipoamide + Coenzyme A <=> Dihydrolipoamide + Glutaryl-CoA mitochondria  (cytosol)
   Genes: WP_079229005.1

12. Glutaryl-CoA dehydrogenase (citosol), EC 1.3.8.6, 1.3.99.7
   Flavin adenine dinucleotide oxidized + H+ + Glutaryl-CoA mitochondria => Crotonoyl-CoA + CO2 + Flavin adenine dinucleotide reduced  (cytosol)
   Genes: WP_027917221.1

13. Glutarate hydroxylase
   2-Oxoglutarate + Glutarate + O2 => (S)-2-Hydroxyglutarate + CO2 + Succinate  (cytosol)

14. D Lysine2 oxoglutarate aminotransferase
   2-Oxoglutarate + D-Lysine <=> 6-Amino-2-oxohexanoate + D-Glutamate  (cytosol)
   Genes: WP_079228360.1

15. D Lysinepyruvate aminotransferase
   D-Lysine + Pyruvate <=> 6-Amino-2-oxohexanoate + D-Alanine  (cytosol)
   Genes: WP_079228360.1

16. Lysine oxygenase, EC 1.13.12.2
   L-Lysine + O2 => 5-Aminopentanamide + CO2 + H2O + H+  (cytosol)
   Genes: WP_079226305.1

17. 5 aminopentanamide amidohydrolase
   5-Aminopentanamide + H2O + H+ => 5-Aminopentanoate + Ammonium  (cytosol)
   Genes: WP_079226304.1

18. 2 Oxoadipatelipoamde 2 oxidoreductase decarboxylating and acceptor succinylating, EC 1.2.4.2
   2 Oxoadipate + H+ + Lipoamide => S-Glutaryldihydrolipoamide + CO2  (cytosol)
   Genes: WP_079229004.1

Genes: WP_079228361.1, WP_079230349.1, WP_079228815.1, WP_079226304.1, WP_027917645.1, WP_079227193.1, WP_079228365.1, WP_079229093.1, WP_079230339.1, WP_079228360.1, WP_079229005.1, WP_027917221.1, WP_079230350.1, WP_079226305.1, WP_079229004.1, WP_060486139.1